A KEGG organism pathway
Organism: Escherichia coli BL21-Gold(DE3)pLysS AG (Prokaryotes > Bacteria > Enterobacteria > Escherichia)
Genes are placed on KEGG's reference pathway by orthology. The organism may not use every step.

Reaction sequence 1 (genes listed for only part of it)
Step 1: Pyruvate => (R)-2-Methylmalate. Reaction R07399. No gene is listed for this step.
Step 2: (R)-2-Methylmalate <=> 2-Methylmaleate. (R)-2-Methylmalate <=> 2-Methylmaleate + H2O (R03896, EC 4.2.1.35). Catalysed by 3-isopropylmalate/(R)-2-methylmalate dehydratase large subunit: ECBD_3544; 3-isopropylmalate/(R)-2-methylmalate dehydratase small subunit: ECBD_3545.
Step 3: 2-Methylmaleate <=> D-erythro-3-Methylmalate. 2-Methylmaleate + H2O <=> D-erythro-3-Methylmalate (R03898, EC 4.2.1.35). Catalysed by 3-isopropylmalate/(R)-2-methylmalate dehydratase large subunit: ECBD_3544; 3-isopropylmalate/(R)-2-methylmalate dehydratase small subunit: ECBD_3545.
Step 4: D-erythro-3-Methylmalate <=> 2-Oxobutanoate. 2-Oxobutanoate + CO2 + NADH + H+ <=> D-erythro-3-Methylmalate + NAD+ (R00994, EC 1.1.1.85). Catalysed by 3-isopropylmalate dehydrogenase: ECBD_3543.

Further reactions
- Pyruvate => (S)-2-Acetolactate. (S)-2-Acetolactate + CO2 <=> 2 Pyruvate (R00226, EC 2.2.1.6). Catalysed by acetolactate synthase I/II/III large subunit: ECBD_0032, ECBD_3539, ECBD_4271; acetolactate synthase I/III small subunit: ECBD_0033, ECBD_3538; acetolactate synthase II small subunit: ECBD_4270.
- Itaconate <=> Itaconyl-CoA. ATP + Itaconate + CoA <=> ADP + Orthophosphate + Itaconyl-CoA (R02404, EC 6.2.1.5). Catalysed by succinyl-CoA synthetase alpha subunit: ECBD_2932; succinyl-CoA synthetase beta subunit: ECBD_2933.

The pathway described above: C5-Branched dibasic acid metabolism - Escherichia coli BL21-Gold(DE3)pLysS AG
KEGG pathway ebd00660
Class: Metabolism > Carbohydrate metabolism
